L_lactis_fbc_delGLUSx_delGLUSy (behzadk/ParaGEM): Nucleotide Salvage Pathway
Organism: an organism or community that the file does not name
69 reactions and 36 genes.
The model file names no subsystems; reactions are grouped by the subsystem or pathway that their identifiers have in BiGG, VMH, KEGG or MetaCyc, so a group may be only a fragment of its pathway.

1. Adenylate kinase (ADK1), EC 2.7.4.3
   AMP + ATP <=> 2 ADP  (cytosol)
   Genes: AAK06175_1

2. ATP amine hydrolysis (spontaneous) (ATPHs), EC 3.5.4.18
   ATP + H+ + H2O => ITP + Ammonium  (cytosol)
   Genes: none (spontaneous)

3. Nucleoside-triphosphatase (ITP) (NTP10), EC 3.6.1.5
   H2O + ITP => H+ + IDP + Phosphate  (cytosol)
   Genes: AAK06024_1

4. Nucleoside triphosphate pyrophosphorylase (itp) (NTPP9), EC 3.6.1.8
   H2O + ITP => H+ + IMP + Diphosphate  (cytosol)
   Genes: AAK05379_1

5. Cytosine deaminase (CSND), EC 3.5.4.1
   Cytosine + H+ + H2O => Ammonium + Uracil  (cytosol)
   Genes: AAK04819_1

6. Deoxyuridine phosphorylase (DURIPP), EC 2.4.2.4
   Deoxyuridine + Phosphate <=> 2-Deoxy-D-ribose 1-phosphate + Uracil  (cytosol)
   Genes: AAK05029_1 or AAK05540_1

7. Purine-nucleoside phosphorylase (Deoxyadenosine) (PUNP2), EC 2.4.2.1
   Deoxyadenosine + Phosphate <=> 2-Deoxy-D-ribose 1-phosphate + Adenine  (cytosol)
   Genes: AAK05029_1

8. Purine-nucleoside phosphorylase (Deoxyguanosine) (PUNP4), EC 2.4.2.4
   Deoxyguanosine + Phosphate <=> 2-Deoxy-D-ribose 1-phosphate + Guanine  (cytosol)
   Genes: AAK05029_1

9. Purine-nucleoside phosphorylase (Deoxyinosine) (PUNP6), EC 2.4.2.4
   Deoxyinosine + Phosphate <=> 2-Deoxy-D-ribose 1-phosphate + Hypoxanthine  (cytosol)
   Genes: AAK05029_1

10. Thymidine phosphorylase (TMDPP), EC 2.4.2.4
   Phosphate + Thymidine <=> 2-Deoxy-D-ribose 1-phosphate + Thymine  (cytosol)
   Genes: AAK05540_1

11. Hypoxanthine phosphoribosyltransferase (Hypoxanthine) (HXPRT), EC 2.4.2.8
   Hypoxanthine + 5-Phospho-alpha-D-ribose 1-diphosphate => IMP + Diphosphate  (cytosol)
   Genes: AAK04118_1 or AAK05617_1

12. Purine-nucleoside phosphorylase (Inosine) (PUNP5), EC 2.4.2.15
   Inosine + Phosphate <=> Hypoxanthine + Alpha-D-Ribose 1-phosphate  (cytosol)
   Genes: AAK05029_1

13. Purine-nucleoside phosphorylase (Adenosine) (PUNP1), EC 2.4.2.1
   Adenosine + Phosphate <=> Adenine + Alpha-D-Ribose 1-phosphate  (cytosol)
   Genes: AAK05029_1

14. Adenine phosphoribosyltransferase (ADPT), EC 2.4.2.8
   Adenine + 5-Phospho-alpha-D-ribose 1-diphosphate => AMP + Diphosphate  (cytosol)
   Genes: AAK04731_1

15. Purine-nucleoside phosphorylase (Guanosine) (PUNP3), EC 2.4.2.15
   Guanosine + Phosphate <=> Guanine + Alpha-D-Ribose 1-phosphate  (cytosol)
   Genes: AAK05029_1

16. Guanine phosphoribosyltransferase (GUAPRT), EC 2.4.2.8
   Guanine + 5-Phospho-alpha-D-ribose 1-diphosphate => GMP + Diphosphate  (cytosol)
   Genes: AAK04118_1 or AAK04731_1 or AAK05617_1

17. Guanylate kinase (GMP:ATP) (GK1), EC 2.7.4.8
   ATP + GMP <=> ADP + GDP  (cytosol)
   Genes: AAK05997_1

18. 5'-nucleotidase (GMP) (NTD9), EC 3.1.3.5
   GMP + H2O => Guanosine + Phosphate  (cytosol)
   Genes: AAK04401_1

19. Purine-nucleoside phosphorylase (Xanthosine) (PUNP7), EC 2.4.2.1
   Phosphate + Xanthosine <=> Alpha-D-Ribose 1-phosphate + Xanthine  (cytosol)
   Genes: AAK05029_1

20. Pyrimidine-nucleoside phosphorylase (uracil) (PYNP2r), EC 2.4.2.3
   Phosphate + Uridine <=> Alpha-D-Ribose 1-phosphate + Uracil  (cytosol)
   Genes: AAK04937_1 or AAK05540_1

21. Uracil phosphoribosyltransferase (UPPRT), EC 2.4.2.9
   5-Phospho-alpha-D-ribose 1-diphosphate + Uracil => Diphosphate + UMP  (cytosol)
   Genes: AAK05702_1 or AAK06012_1

22. 5'-nucleotidase (UMP) (NTD2), EC 3.1.3.5
   H2O + UMP => Phosphate + Uridine  (cytosol)
   Genes: AAK04401_1 or AAK05615_1

23. Uridine kinase  ATPUridine (URIK1), EC 2.7.1.48
   ATP + Uridine => ADP + H+ + UMP  (cytosol)
   Genes: AAK05758_1

24. UMP kinase (UMPK), EC 2.7.4.4
   ATP + UMP <=> ADP + UDP  (cytosol)
   Genes: AAK05801_1 or AAK06108_1

25. Uridine kinase (GTP:Uridine) (URIK2), EC 2.7.1.48
   GTP + Uridine => GDP + H+ + UMP  (cytosol)
   Genes: AAK05758_1

26. Xanthine phosphoribosyltransferase (XPPT), EC 2.4.2.8
   5-Phospho-alpha-D-ribose 1-diphosphate + Xanthine => Diphosphate + Xanthosine 5'-phosphate  (cytosol)
   Genes: AAK05244_1 or AAK06357_1

27. 5'-nucleotidase (XMP) (NTD10), EC 3.1.3.5
   H2O + Xanthosine 5'-phosphate => Phosphate + Xanthosine  (cytosol)
   Genes: AAK04401_1

28. Cytidylate kinase (CMP) (CYTK1), EC 2.7.4.25
   ATP + CMP <=> ADP + CDP  (cytosol)
   Genes: AAK05801_1

29. Ribonucleoside-diphosphate reductase (CDP) (RNDR3), EC 1.17.4.1
   CDP + Reduced thioredoxin => DCDP + H2O + Oxidized thioredoxin  (cytosol)
   Genes: AAK05072_1 and AAK05073_1

30. Cytidylate kinase (dCMP) (CYTK2), EC 2.7.4.25
   ATP + DCMP <=> ADP + DCDP  (cytosol)
   Genes: AAK05801_1

31. Deoxyadenylate kinase (DADK), EC 2.7.4.3
   ATP + DAMP <=> ADP + DADP  (cytosol)
   Genes: AAK05657_1 or AAK06175_1

32. Deoxyguanylate kinase (dGMP:ATP) (DGK1), EC 2.7.4.8
   ATP + DGMP <=> ADP + DGDP  (cytosol)
   Genes: AAK05997_1

33. GTP amine hydrolysis (spontaneous) (GTPHs)
   GTP + H+ + H2O => Ammonium + XTP  (cytosol)
   Genes: none (spontaneous)

34. Nucleoside triphosphate pyrophosphorylase (xtp) (NTPP11), EC 3.6.1.66
   H2O + XTP => H+ + Diphosphate + Xanthosine 5'-phosphate  (cytosol)
   Genes: AAK05379_1

35. Nucleoside-diphosphate kinase (ATP:GDP) (NDPK1), EC 2.7.4.6
   ATP + GDP <=> ADP + GTP  (cytosol)

36. Nucleoside-diphosphate kinase (ATP:UDP) (NDPK2), EC 2.7.4.6
   ATP + UDP <=> ADP + UTP  (cytosol)

37. Ribonucleoside triphosphate reductase  UTP (RNTR4), EC 1.17.4.2
   Reduced thioredoxin + UTP => DUTP + H2O + Oxidized thioredoxin  (cytosol)
   Genes: AAK04371_1

38. DUTP diphosphatase (DUTPDP), EC 3.6.1.23
   DUTP + H2O => DUMP + H+ + Diphosphate  (cytosol)
   Genes: AAK04274_1 or AAK05126_1 or AAK05183_1 or AAK05506_1

39. 5'-nucleotidase (dUMP) (NTD1), EC 3.1.3.89
   DUMP + H2O => Deoxyuridine + Phosphate  (cytosol)
   Genes: AAK04401_1 or AAK05615_1

40. Deoxyuridine kinase (ATP:Deoxyuridine) (DURIK1), EC 2.7.1.21
   ATP + Deoxyuridine => ADP + DUMP + H+  (cytosol)
   Genes: AAK04691_1

41. Thymidylate synthase (TMDS), EC 2.1.1.45
   DUMP + 5,10-Methylenetetrahydrofolate => 7,8-Dihydrofolate + DTMP  (cytosol)
   Genes: AAK05639_1

42. DTMP kinase (DTMPK), EC 2.7.4.9
   ATP + DTMP <=> ADP + DTDP  (cytosol)
   Genes: AAK04496_1

43. Nucleoside-diphosphate kinase (ATP:dTDP) (NDPK4), EC 2.7.4.6
   ATP + DTDP <=> ADP + DTTP  (cytosol)

44. Nucleoside triphosphate pyrophosphorylase (dttp) (NTPP7), EC 3.6.1.19
   DTTP + H2O => DTMP + H+ + Diphosphate  (cytosol)
   Genes: AAK05183_1

45. 5'-nucleotidase (dTMP) (NTD5), EC 3.1.3.89
   DTMP + H2O => Phosphate + Thymidine  (cytosol)
   Genes: AAK04401_1 or AAK05615_1

46. Thymidine kinase (ATP:thymidine) (TMDK1), EC 2.7.1.21
   ATP + Thymidine => ADP + DTMP + H+  (cytosol)
   Genes: AAK04691_1

47. Uridylate kinase (dUMP) (URIDK2r), EC 2.7.4.9
   ATP + DUMP <=> ADP + DUDP  (cytosol)
   Genes: AAK04496_1 or AAK05801_1 or AAK06108_1

48. Nicotinate-nucleotide adenylyltransferase (NNATr), EC 2.7.7.18
   ATP + H+ + Nicotinate D-ribonucleotide <=> Deamino-NAD+ + Diphosphate  (cytosol)
   Genes: AAK05197_1

49. 5'-nucleotidase (CMP) (NTD4), EC 3.1.3.91
   CMP + H2O => Cytidine + Phosphate  (cytosol)
   Genes: AAK04401_1

50. Cytidine deaminase (CYTD), EC 3.5.4.5
   Cytidine + H+ + H2O => Ammonium + Uridine  (cytosol)
   Genes: AAK05537_1

51. ATP:cytidine 5'-phosphotransferase (CYTDK1), EC 2.7.1.48
   ATP + Cytidine => ADP + CMP + H+  (cytosol)
   Genes: AAK05758_1

52. Cytidine kinase (GTP) (CYTDK2), EC 2.7.1.48
   Cytidine + GTP => CMP + GDP + H+  (cytosol)
   Genes: AAK05758_1

53. 5'-nucleotidase (dAMP) (NTD6), EC 3.1.3.89
   DAMP + H2O => Deoxyadenosine + Phosphate  (cytosol)
   Genes: AAK04401_1

54. Deoxyadenosine deaminase (DADA), EC 3.5.4.4
   Deoxyadenosine + H+ + H2O => Deoxyinosine + Ammonium  (cytosol)
   Genes: AAK04385_1

55. 5'-nucleotidase (AMP) (NTD7), EC 3.1.3.5
   AMP + H2O => Adenosine + Phosphate  (cytosol)
   Genes: AAK04401_1

56. Adenosine deaminase (ADA), EC 3.5.4.4
   Adenosine + H+ + H2O => Inosine + Ammonium  (cytosol)
   Genes: AAK04385_1

57. Adenosine kinase (ADNK1), EC 2.7.1.74
   Adenosine + ATP => ADP + AMP + H+  (cytosol)
   Genes: AAK04593_1

58. 5'-nucleotidase (dGMP) (NTD8), EC 3.1.3.89
   DGMP + H2O => Deoxyguanosine + Phosphate  (cytosol)
   Genes: AAK04401_1

59. Nucleoside-triphosphatase (GTP) (NTP3), EC 3.6.5.6
   GTP + H2O => GDP + H+ + Phosphate  (cytosol)
   Genes: AAK06024_1

60. Nucleoside-triphosphatase (CTP) (NTP5), EC 3.6.1.5
   CTP + H2O => CDP + H+ + Phosphate  (cytosol)
   Genes: AAK06024_1

61. Nucleoside triphosphate pyrophosphorylase (ctp) (NTPP4), EC 3.6.1.8
   CTP + H2O => CMP + H+ + Diphosphate  (cytosol)
   Genes: AAK06330_1

62. Pyruvate kinase(3) (PYK3), EC 2.7.1.40
   GDP + H+ + Phosphoenolpyruvate => GTP + Pyruvate  (cytosol)

63. Ribonucleoside-diphosphate reductase (GDP) (RNDR2), EC 1.17.4.1
   GDP + Reduced thioredoxin => DGDP + H2O + Oxidized thioredoxin  (cytosol)
   Genes: AAK05072_1 and AAK05073_1

64. Ribonucleoside triphosphate reductase  ATP (RNTR1), EC 1.17.4.2
   ATP + Reduced thioredoxin => DATP + H2O + Oxidized thioredoxin  (cytosol)
   Genes: AAK04371_1

65. Ribonucleoside triphosphate reductase  GTP (RNTR2), EC 1.17.4.2
   GTP + Reduced thioredoxin => DGTP + H2O + Oxidized thioredoxin  (cytosol)
   Genes: AAK04371_1

66. Ribonucleoside triphosphate reductase  CTP (RNTR3), EC 1.17.4.2
   CTP + Reduced thioredoxin => DCTP + H2O + Oxidized thioredoxin  (cytosol)
   Genes: AAK04371_1

67. Nucleoside triphosphate pyrophosphorylase (dctp) (NTPP3), EC 3.6.1.65
   DCTP + H2O => DCMP + H+ + Diphosphate  (cytosol)
   Genes: AAK05183_1 or AAK06330_1

68. 5'-nucleotidase (dCMP) (NTD3), EC 3.1.3.89
   DCMP + H2O => Deoxycytidine + Phosphate  (cytosol)
   Genes: AAK04401_1

69. Deoxycytidine deaminase (DCYTD), EC 3.5.4.5
   Deoxycytidine + H+ + H2O => Deoxyuridine + Ammonium  (cytosol)
   Genes: AAK05537_1